AGORA2 Bacillus cereus B5 2: Citric acid cycle
Organism: Bacillus cereus B5 2
25 reactions and 29 genes.

- Citrate <-> cis-Aconitate + Water in the cytosol. aconitase (half-reaction A, Citrate hydro-lyase) (EC 4.2.1.3), encoded by KQ3_RS16615 and (KQ3_RS16615 or WP_016086817.1).
- cis-Aconitate + Water <-> Isocitrate in the cytosol. aconitase (half-reaction B, Isocitrate hydro-lyase) (EC 4.2.1.3), encoded by (WP_016086817.1 or KQ3_RS16615) and KQ3_RS16615.
- Isocitrate + Nicotinamide adenine dinucleotide -> 2-Oxoglutarate + Carbon dioxide + Nicotinamide adenine dinucleotide - reduced in the cytosol. isocitrate dehydrogenase NAD irreversible, no gene assigned.
- Carbon dioxide + Reduced ferredoxin + Succinyl-CoA <-> 2-Oxoglutarate + Coenzyme A + Oxidized ferredoxin + proton in the cytosol. 2-oxoglutarate synthase (rev) (EC 1.2.7.3), encoded by 1085389.3.4256_14.peg.
- 2-Oxoglutarate + proton + Thiamine diphosphate -> 3-Carboxy-1-hydroxypropyl-ThPP + Carbon dioxide in the cytosol. 2-oxoglutarate dehydrogenase (EC 1.2.4.2), encoded by 1085389.3.1696_12.peg or 1085389.3.1697_11.peg.
- 3-Carboxy-1-hydroxypropyl-ThPP + lipoamide <-> S-Succinyldihydrolipoamide + Thiamine diphosphate in the cytosol. 3-Carboxy-1-hydroxypropyl-ThPP:lipoamide (EC 1.2.4.2), encoded by 1085389.3.1696_12.peg or 1085389.3.1697_11.peg.
- Isocitrate + Nicotinamide adenine dinucleotide phosphate -> 2-Oxoglutarate + Carbon dioxide + Nicotinamide adenine dinucleotide phosphate - reduced in the cytosol. Isocitrate Dehydrogenase (NADP) (EC 1.1.1.42), encoded by 1085389.3.5109_7.peg.
- Isocitrate -> glyoxylate + Succinate in the cytosol. Isocitrate lyase (EC 4.1.3.1), encoded by 1085389.3.1569_41.peg.
- Flavin adenine dinucleotide oxidized + Succinate -> Flavin adenine dinucleotide reduced + Fumarate in the cytosol. succinate dehydrogenase, encoded by (WP_001053553.1 or KQ3_RS21400) and (KQ3_RS21395 or WP_016086065.1) and KQ3_RS21390.
- Fumarate + Ubiquinol-8 -> Ubiquinone-8 + Succinate in the cytosol. fumarate reductase (EC 1.3.99.1), no gene assigned.
- Ubiquinone-8 + Succinate -> Fumarate + Ubiquinol-8 in the cytosol. succinate dehydrogenase (irreversible) (EC 1.3.5.2), encoded by 1085389.3.5029_28.peg or 1085389.3.5030_27.peg or 1085389.3.5031_32.peg.
- Fumarate + Water <-> L-malate in the cytosol. Fumarase (EC 4.2.1.2), encoded by 1085389.3.2143_36.peg or 1085389.3.407_34.peg.
- Flavin adenine dinucleotide oxidized + L-malate -> Flavin adenine dinucleotide reduced + Oxaloacetate in the cytosol. (S)-Malate:FAD oxidoreductase, irreversible, encoded by KQ3_RS13250 or WP_016087405.1.
- L-malate + Nicotinamide adenine dinucleotide <-> proton + Nicotinamide adenine dinucleotide - reduced + Oxaloacetate in the cytosol. Malate Dehydrogenase (EC 1.1.1.299, 1.1.1.37), encoded by 1085389.3.5108_38.peg.
- ITP(3-) + Oxaloacetate -> Carbon dioxide + IDP(3-) + Phosphoenolpyruvate in the cytosol. ITP oxaloacetate carboxy lyase adding ITP phosphoenolpyruvate forming, irreversible, encoded by KQ3_RS18140 or WP_016086583.1.
- Citrate + Coenzyme A + proton <-> Acetyl-CoA + Water + Oxaloacetate in the cytosol. Oxaloacetate synthase, reversible (EC 2.3.3.1, 2.3.3.3, 4.1.3.7), encoded by 1085389.3.5110.peg.
- ATP + Oxaloacetate -> ADP + Carbon dioxide + Phosphoenolpyruvate in the cytosol. phosphoenolpyruvate carboxykinase (EC 4.1.1.49), encoded by KQ3_RS22720.
- L-malate + Ubiquinone-8 -> Oxaloacetate + Ubiquinol-8 in the cytosol. Malate dehydrogenase (ubiquinone 8 as acceptor) (EC 1.1.5.4), encoded by 1085389.3.3358_40.peg.
- L-malate + Menaquinone 8 -> Menaquinol 8 + Oxaloacetate in the cytosol. Malate dehydrogenase (menaquinone 8 as acceptor) (EC 1.1.5.4), encoded by 1085389.3.3358_40.peg.
- L-malate + Nicotinamide adenine dinucleotide -> Carbon dioxide + Nicotinamide adenine dinucleotide - reduced + Pyruvate in the cytosol. malic enzyme (NAD) (EC 1.1.1.38), encoded by KQ3_RS07470 or WP_016088437.1.
- Menaquinone 8 + Succinate -> Fumarate + Menaquinol 8 in the cytosol. succinate dehydrogenase (irreversible) (menaquinone8), encoded by 1085389.3.5029_28.peg or 1085389.3.5030_27.peg or 1085389.3.5031_32.peg.
- ATP + Coenzyme A + Succinate <-> ADP + hydrogenphosphate + Succinyl-CoA in the cytosol. succinyl-CoA synthetase (ADP-forming) (EC 6.2.1.5), encoded by 1085389.3.4330_20.peg or 1085389.3.4331_21.peg.
- dihydrolipoamide + Succinyl-CoA -> S-Succinyldihydrolipoamide + Coenzyme A in the cytosol. succinyl-CoA:enzyme N6-(dihydrolipoyl)lysine S-succinyltransferase, irreversible, encoded by 1085389.3.1696_12.peg or 1085389.3.1697_11.peg.
- Citrate -> Acetate + Oxaloacetate in the cytosol. Citrate Lyase (EC 4.1.3.6), no gene assigned.
- Flavin adenine dinucleotide reduced + Ubiquinone-8 <-> Flavin adenine dinucleotide oxidized + Ubiquinol-8 in the cytosol. succinate dehyrdogenase (EC 1.3.99.1), encoded by ((KQ3_RS21395 or WP_016086065.1) and KQ3_RS21390) or (WP_001053553.1 or KQ3_RS21400).

Genes: 1085389.3.1696_12.peg, 1085389.3.1697_11.peg, KQ3_RS16615, WP_016086817.1, 1085389.3.2143_36.peg, 1085389.3.407_34.peg, 1085389.3.5109_7.peg, 1085389.3.1569_41.peg, KQ3_RS13250, WP_016087405.1, 1085389.3.5108_38.peg, 1085389.3.3358_40.peg, KQ3_RS07470, WP_016088437.1, KQ3_RS18140, WP_016086583.1, 1085389.3.5110.peg, 1085389.3.4256_14.peg, KQ3_RS22720, WP_001053553.1, KQ3_RS21400, KQ3_RS21395, WP_016086065.1, KQ3_RS21390, 1085389.3.5029_28.peg, 1085389.3.5030_27.peg, 1085389.3.5031_32.peg, 1085389.3.4330_20.peg, 1085389.3.4331_21.peg